Pathway: Microbial metabolism in diverse environments - Sinorhizobium alkalisoli (part 2 of 3)
KEGG pathway eak01120
Organism: Sinorhizobium alkalisoli (Prokaryotes > Bacteria > Alphaproteobacteria > Sinorhizobium)
Genes are placed on KEGG's reference pathway by orthology. The organism may not use every step.

[Further reactions]
  2-Hydroxymuconate <=> gamma-Oxalocrotonate (R03966, EC 5.3.2.6). Catalysed by 4-oxalocrotonate tautomerase: EKH55_4741.
  4-Methylcatechol <=> 2-Hydroxy-5-methyl-cis,cis-muconic semialdehyde. 4-Methylcatechol + Oxygen <=> 2-Hydroxy-5-methyl-cis,cis-muconic semialdehyde (R05295, EC 1.13.11.2). Catalysed by catechol 2,3-dioxygenase: EKH55_0616.
  2-Hydroxy-5-methyl-cis,cis-muconate <=> 2-Oxo-5-methyl-cis-muconate (R05389, EC 5.3.2.6). Catalysed by 4-oxalocrotonate tautomerase: EKH55_4741.
  Oxaloacetate + Acetyl-CoA <=> Citrate. Citrate + CoA <=> Acetyl-CoA + H2O + Oxaloacetate (R00351, EC 2.3.3.1). Catalysed by citrate synthase: EKH55_1282.
  Isocitrate <=> Oxalosuccinate. Isocitrate + NADP+ <=> Oxalosuccinate + NADPH + H+ (R01899, EC 1.1.1.42). Catalysed by isocitrate dehydrogenase: EKH55_1621.
  Oxalosuccinate <=> 2-Oxoglutarate. Oxalosuccinate <=> 2-Oxoglutarate + CO2 (R00268, EC 1.1.1.42). Catalysed by isocitrate dehydrogenase: EKH55_1621.
  2-Oxoglutarate <=> L-Glutamate. L-Glutamate + NADP+ + H2O <=> 2-Oxoglutarate + Ammonia + NADPH + H+ (R00248, EC 1.4.1.13). Catalysed by glutamate synthase (NADPH) large chain: EKH55_2774; glutamate synthase (NADPH) small chain: EKH55_2773.
  5-Oxopentanoate <=> Glutarate. 5-Oxopentanoate + NAD+ + H2O <=> Glutarate + NADH + H+ (R02401, EC 1.2.1.20). Catalysed by succinate-semialdehyde dehydrogenase / glutarate-semialdehyde dehydrogenase: EKH55_3283, EKH55_3454, EKH55_4238, EKH55_5020, EKH55_5245, EKH55_5803.
  (S)-2-Hydroxyglutarate <=> 2-Oxoglutarate. (S)-2-Hydroxyglutarate + Quinone <=> 2-Oxoglutarate + Hydroquinone (R12217, EC 1.1.5.13). Catalysed by (S)-2-hydroxyglutarate dehydrogenase: EKH55_4106.
  Glutaryl-CoA <=> Crotonoyl-CoA. Glutaryl-CoA + Electron-transferring flavoprotein <=> Crotonoyl-CoA + Reduced electron-transferring flavoprotein + CO2 (R02488, EC 1.3.8.6). Catalysed by glutaryl-CoA dehydrogenase: EKH55_4365.
  D-Lysine <=> 6-Amino-2-oxohexanoate (R13034). Catalysed by D-lysine oxidase: EKH55_0335.
  L-Pipecolate <=> (S)-2,3,4,5-Tetrahydropyridine-2-carboxylate. (S)-2,3,4,5-Tetrahydropyridine-2-carboxylate <=> L-Pipecolate (R08414). Catalysed by L-pipecolate oxidase: EKH55_2210.
  L-2-Aminoadipate 6-semialdehyde <=> L-2-Aminoadipate (R13037). Catalysed by L-aminoadipate-semialdehyde dehydrogenase: EKH55_3219.
  2-Oxoadipate <=> (R)-2-Hydroxyglutarate. 2-Oxoadipate + Oxygen <=> (R)-2-Hydroxyglutarate + CO2 (R13011, EC 1.13.11.93). Catalysed by 2-oxoadipate dioxygenase/decarboxylase: EKH55_3217.
  trans-Cinnamate <=> cis-3-(3-Carboxyethenyl)-3,5-cyclohexadiene-1,2-diol. trans-Cinnamate + Oxygen + NADH + H+ <=> cis-3-(3-Carboxyethenyl)-3,5-cyclohexadiene-1,2-diol + NAD+ (R06783, EC 1.14.12.19). Catalysed by 3-phenylpropionate/trans-cinnamate dioxygenase ferredoxin reductase component: EKH55_0401, EKH55_2065, EKH55_4515, EKH55_5689; 3-phenylpropionate/trans-cinnamate dioxygenase ferredoxin component: EKH55_2064, EKH55_4514.
  trans-3-Hydroxycinnamate <=> trans-2,3-Dihydroxycinnamate. trans-3-Hydroxycinnamate + Oxygen + NADH + H+ <=> trans-2,3-Dihydroxycinnamate + H2O + NAD+ (R06787, EC 1.14.13.127). Catalysed by 3-(3-hydroxy-phenyl)propionate hydroxylase: EKH55_3924.
  Acetate <=> Acetyl-CoA. ATP + Acetate + CoA <=> AMP + Diphosphate + Acetyl-CoA (R00235, EC 6.2.1.1). Catalysed by acetyl-CoA synthetase: EKH55_2591, EKH55_3254, EKH55_5840.
  Formate + Tetrahydrofolate <=> 10-Formyltetrahydrofolate. Tetrahydrofolate + Formate + ATP <=> ADP + Orthophosphate + 10-Formyltetrahydrofolate (R00943, EC 6.3.4.3). Catalysed by formate--tetrahydrofolate ligase: EKH55_2388.
  10-Formyltetrahydrofolate <=> 5,10-Methenyltetrahydrofolate. 5,10-Methenyltetrahydrofolate + H2O <=> 10-Formyltetrahydrofolate + H+ (R01655, EC 3.5.4.9). Catalysed by methylenetetrahydrofolate dehydrogenase (NADP+) / methenyltetrahydrofolate cyclohydrolase: EKH55_0278, EKH55_4293.
  5,10-Methenyltetrahydrofolate <=> 5,10-Methylenetetrahydrofolate. 5,10-Methylenetetrahydrofolate + NADP+ <=> 5,10-Methenyltetrahydrofolate + NADPH (R01220, EC 1.5.1.5). Catalysed by methylenetetrahydrofolate dehydrogenase (NADP+) / methenyltetrahydrofolate cyclohydrolase: EKH55_0278, EKH55_4293.
  5,10-Methylenetetrahydrofolate <=> 5-Methyltetrahydrofolate. 5-Methyltetrahydrofolate + NAD+ <=> 5,10-Methylenetetrahydrofolate + NADH + H+ (R07168, EC 1.5.1.54). Catalysed by methylenetetrahydrofolate reductase (NADH): EKH55_1923, EKH55_2200.
  5-Aminopentanal <=> 5-Aminopentanoate. 5-Aminopentanal + NAD+ + H2O <=> 5-Aminopentanoate + NADH + H+ (R12215, EC 1.2.1.19). Catalysed by aminobutyraldehyde dehydrogenase: EKH55_2252.
  (2R)-3-Sulfolactate <=> 3-Sulfopyruvate. (2R)-3-Sulfolactate + NAD+ <=> 3-Sulfopyruvate + NADH + H+ (R07136, EC 1.1.1.37). Catalysed by malate dehydrogenase: EKH55_3014.
  D-Galactonate <=> 2-Dehydro-3-deoxy-D-galactonate. D-Galactonate <=> 2-Dehydro-3-deoxy-D-galactonate + H2O (R03033, EC 4.2.1.6). Catalysed by galactonate dehydratase: EKH55_1703.
  L-Aspartate <=> 4-Phospho-L-aspartate. ATP + L-Aspartate <=> ADP + 4-Phospho-L-aspartate (R00480, EC 2.7.2.4). Catalysed by aspartate kinase: EKH55_2573.
  4-Phospho-L-aspartate <=> L-Aspartate 4-semialdehyde. L-Aspartate 4-semialdehyde + Orthophosphate + NADP+ <=> 4-Phospho-L-aspartate + NADPH + H+ (R02291, EC 1.2.1.11). Catalysed by aspartate-semialdehyde dehydrogenase: EKH55_3243.
  5-Carboxymethyl-2-hydroxymuconate <=> 5-Carboxy-2-oxohept-3-enedioate (R04379, EC 5.3.3.10). Catalysed by 5-carboxymethyl-2-hydroxymuconate isomerase: EKH55_1600.
  Trimethylamine <=> 2-(Methylthio)ethanesulfonate. Trimethylamine + Coenzyme M <=> 2-(Methylthio)ethanesulfonate + Dimethylamine (R09124, EC 2.1.1.250). Catalysed by trimethylamine---corrinoid protein Co-methyltransferase: EKH55_1340, EKH55_1908, EKH55_2254.
  D-Fructose 6-phosphate <=> D-Fructose 1,6-bisphosphate. ATP + D-Fructose 6-phosphate <=> ADP + D-Fructose 1,6-bisphosphate (R00756, EC 2.7.1.11). Catalysed by 6-phosphofructokinase 2: EKH55_4914.
  Oxaloacetate <=> Phosphoenolpyruvate. ATP + Oxaloacetate <=> ADP + Phosphoenolpyruvate + CO2 (R00341, EC 4.1.1.49). Catalysed by phosphoenolpyruvate carboxykinase (ATP): EKH55_3314.
  Sulfate <=> Adenylyl sulfate. ATP + Sulfate <=> Diphosphate + Adenylyl sulfate (R00529, EC 2.7.7.4). Catalysed by sulfate adenylyltransferase subunit 1: EKH55_0567; sulfate adenylyltransferase subunit 2: EKH55_0568.
  3'-Phosphoadenylyl sulfate <=> Sulfite. Thioredoxin + 3'-Phosphoadenylyl sulfate <=> Thioredoxin disulfide + Sulfite + Adenosine 3',5'-bisphosphate (R02021, EC 1.8.4.8). Catalysed by phosphoadenosine phosphosulfate reductase: EKH55_0569.
  Sulfite <=> Hydrogen sulfide. Hydrogen sulfide + 3 NADP+ + 3 H2O <=> Sulfite + 3 NADPH + 3 H+ (R00858, EC 1.8.1.2). Catalysed by sulfite reductase (NADPH) hemoprotein beta-component: EKH55_1246.
  Thiosulfate <=> Tetrathionate. 2 Thiosulfate + 2 Ferricytochrome c <=> Tetrathionate + 2 Ferrocytochrome c (R00029, EC 1.8.2.2). Catalysed by thiosulfate dehydrogenase: EKH55_3706.
  Thiosulfate <=> Sulfate. Thiosulfate + 5 H2O + 8 Ferricytochrome c <=> 2 Sulfate + 8 Ferrocytochrome c + 10 H+ (R10151). Catalysed by sulfur-oxidizing protein SoxY: EKH55_3717; sulfur-oxidizing protein SoxZ: EKH55_3716.
  (Z)-But-2-ene-1,2,3-tricarboxylate <=> (2S,3R)-3-Hydroxybutane-1,2,3-tricarboxylate. (2S,3R)-3-Hydroxybutane-1,2,3-tricarboxylate <=> (Z)-But-2-ene-1,2,3-tricarboxylate + H2O (R04425, EC 4.2.1.99). Catalysed by aconitate hydratase A / 2-methylisocitrate dehydratase: EKH55_3160.
  Acetaldehyde <=> Acetate. Acetaldehyde + NAD+ + H2O <=> Acetate + NADH + H+ (R00710, EC 1.2.1.3). Catalysed by aldehyde dehydrogenase (NAD+): EKH55_4248, EKH55_5022, EKH55_5306.
  Acetate <=> Acetyl-CoA. ATP + Acetate + CoA <=> ADP + Acetyl-CoA + Orthophosphate (R00229, EC 6.2.1.13). Catalysed by acetate---CoA ligase (ADP-forming): EKH55_1580.
  Acetaldehyde <=> Acetate. Acetaldehyde + NADP+ + H2O <=> Acetate + NADPH + H+ (R00711, EC 1.2.1.-). Catalysed by aldehyde dehydrogenase: EKH55_2320.
  Acetylene <=> Ethylene. Acetylene + Reduced ferredoxin + 2 H+ + ATP + H2O <=> Ethylene + Oxidized ferredoxin + ADP + Orthophosphate (R05496, EC 1.18.6.1). Catalysed by nitrogenase molybdenum-iron protein alpha chain: EKH55_5987; nitrogenase iron protein NifH: EKH55_5988; nitrogenase molybdenum-iron protein beta chain: EKH55_5986.
  Glycolate <=> Glyoxylate. Glycolate + NADP+ <=> Glyoxylate + NADPH + H+ (R00465, EC 1.1.1.79). Catalysed by glyoxylate/hydroxypyruvate reductase: EKH55_3441, EKH55_5025.
  Glycolate <=> Glyoxylate. Glycolate + Oxygen <=> Glyoxylate + Hydrogen peroxide (R00475, EC 1.1.3.15). Catalysed by glycolate dehydrogenase FAD-linked subunit: EKH55_0390; glycolate dehydrogenase FAD-binding subunit: EKH55_0391; glycolate dehydrogenase iron-sulfur subunit: EKH55_0393.
  Glycolate <=> Glyoxylate. Glycolate + Acceptor <=> Glyoxylate + Reduced acceptor (R00476, EC 1.1.99.14). Catalysed by glycolate dehydrogenase FAD-linked subunit: EKH55_0390; glycolate dehydrogenase FAD-binding subunit: EKH55_0391; glycolate dehydrogenase iron-sulfur subunit: EKH55_0393.
  Glycolate <=> Glyoxylate. Glycolate + NAD+ <=> Glyoxylate + NADH + H+ (R00717, EC 1.1.1.26). Catalysed by glyoxylate reductase: EKH55_3423.
  Fumarate + Acetoacetate <=> 4-Fumarylacetoacetate. Acetoacetate + Fumarate <=> 4-Fumarylacetoacetate + H2O (R01364, EC 3.7.1.2). Catalysed by fumarylacetoacetate (FAA) hydrolase: EKH55_2892.
  (S)-Malate <=> Glyoxylate. (S)-Malate + CoA <=> Acetyl-CoA + H2O + Glyoxylate (R00472, EC 2.3.3.9). Catalysed by malate synthase: EKH55_3332.
  Pyruvate <=> Phosphoenolpyruvate. ATP + Pyruvate <=> ADP + Phosphoenolpyruvate (R00200, EC 2.7.1.40). Catalysed by pyruvate kinase: EKH55_2747.
  Phosphoenolpyruvate <=> 3-Phosphonopyruvate (R00661, EC 5.4.2.9). Catalysed by phosphoenolpyruvate phosphomutase: EKH55_5861.
  Pyruvate <=> Acetyl-CoA. Pyruvate + CoA + NAD+ <=> Acetyl-CoA + CO2 + NADH + H+ (R00209, EC 1.2.1.104). Catalysed by pyruvate dehydrogenase E1 component subunit alpha: EKH55_1219; pyruvate dehydrogenase E1 component subunit beta: EKH55_1220; pyruvate dehydrogenase E1 component: EKH55_4555, EKH55_5811; dihydrolipoyl dehydrogenase: EKH55_1224, EKH55_2888, EKH55_3006; pyruvate dehydrogenase E2 component (dihydrolipoyllysine-residue acetyltransferase): EKH55_1221, EKH55_4885.
  Pyruvate + Succinate semialdehyde <=> 2,4-Dihydroxyhept-2-enedioate. Succinate semialdehyde + Pyruvate <=> 2,4-Dihydroxyhept-2-enedioate (R01647, EC 4.1.2.52). Catalysed by 4-hydroxy-2-oxoheptanedioate aldolase: EKH55_1610, EKH55_3284.
  Succinate semialdehyde <=> Succinate. Succinate semialdehyde + NAD+ + H2O <=> Succinate + NADH + H+ (R00713, EC 1.2.1.16). Catalysed by succinate-semialdehyde dehydrogenase / glutarate-semialdehyde dehydrogenase: EKH55_3283, EKH55_3454, EKH55_4238, EKH55_5020, EKH55_5245, EKH55_5803.
  Succinate semialdehyde <=> Succinate. Succinate semialdehyde + NADP+ + H2O <=> Succinate + NADPH + H+ (R00714, EC 1.2.1.16, 1.2.1.79). Catalysed by succinate-semialdehyde dehydrogenase / glutarate-semialdehyde dehydrogenase: EKH55_3283, EKH55_3454, EKH55_4238, EKH55_5020, EKH55_5245, EKH55_5803.
  (S)-3-Hydroxybutanoyl-CoA <=> Acetoacetyl-CoA. (S)-3-Hydroxybutanoyl-CoA + NADP+ <=> Acetoacetyl-CoA + NADPH + H+ (R01976, EC 1.1.1.157). Catalysed by 3-hydroxybutyryl-CoA dehydrogenase: EKH55_2603, EKH55_4363.
  4-Methylcatechol <=> 3-Methyl-cis,cis-hexadienedioate. 4-Methylcatechol + Oxygen <=> 3-Methyl-cis,cis-hexadienedioate (R05299, EC 1.13.11.1). Catalysed by catechol 1,2-dioxygenase: EKH55_1608, EKH55_4343.
  3-Methyl-cis,cis-hexadienedioate <=> 3-Methylmuconolactone (R09229, EC 5.5.1.1). Catalysed by muconate cycloisomerase: EKH55_4341.
  L-Glutamate <=> L-Glutamine. 2 L-Glutamate + NADP+ <=> L-Glutamine + 2-Oxoglutarate + NADPH + H+ (R00114, EC 1.4.1.13). Catalysed by glutamate synthase (NADPH) large chain: EKH55_2774; glutamate synthase (NADPH) small chain: EKH55_2773.
  L-Glutamate <=> 2-Oxoglutarate. L-Glutamate + NAD+ + H2O <=> 2-Oxoglutarate + Ammonia + NADH + H+ (R00243, EC 1.4.1.2). Catalysed by glutamate dehydrogenase: EKH55_3247.
  2-Oxoglutarate <=> Succinyl-CoA. 2-Oxoglutarate + CoA + NAD+ <=> Succinyl-CoA + CO2 + NADH + H+ (R08549, EC 1.2.1.105). Catalysed by 2-oxoglutarate dehydrogenase E1 component: EKH55_3011; dihydrolipoyl dehydrogenase: EKH55_1224, EKH55_2888, EKH55_3006; 2-oxoglutarate dehydrogenase E2 component (dihydrolipoamide succinyltransferase): EKH55_3010, EKH55_4839.
  4-Aminobutanoate <=> Succinate semialdehyde. 4-Aminobutanoate + 2-Oxoglutarate <=> Succinate semialdehyde + L-Glutamate (R01648, EC 2.6.1.19). Catalysed by 4-aminobutyrate aminotransferase: EKH55_5244.
  4-Aminobutanoate <=> Succinate semialdehyde. 4-Aminobutanoate + Pyruvate <=> Succinate semialdehyde + L-Alanine (R10178, EC 2.6.1.96). Catalysed by 4-aminobutyrate---pyruvate transaminase: EKH55_3456.
  L-Glutamate <=> L-Glutamyl-tRNA(Glu). tRNA(Glu) + L-Glutamate + ATP <=> L-Glutamyl-tRNA(Glu) + Diphosphate + AMP (R05578, EC 6.1.1.17). Catalysed by glutamyl-tRNA synthetase: EKH55_2853.
  (S)-4-Amino-5-oxopentanoate <=> 5-Aminolevulinate. 5-Aminolevulinate <=> (S)-4-Amino-5-oxopentanoate (R02272, EC 5.4.3.8). Catalysed by glutamate-1-semialdehyde 2,1-aminomutase: EKH55_4713, EKH55_5134.
  5-Aminolevulinate <=> Porphobilinogen. 2 5-Aminolevulinate <=> Porphobilinogen + 2 H2O (R00036, EC 4.2.1.24). Catalysed by porphobilinogen synthase: EKH55_0845.
  Porphobilinogen <=> Hydroxymethylbilane. 4 Porphobilinogen + H2O <=> Hydroxymethylbilane + 4 Ammonia (R00084, EC 2.5.1.61). Catalysed by hydroxymethylbilane synthase: EKH55_3028.
  Hydroxymethylbilane <=> Uroporphyrinogen III. Hydroxymethylbilane <=> Uroporphyrinogen III + H2O (R03165, EC 4.2.1.75). Catalysed by uroporphyrinogen-III synthase: EKH55_3029.
  Uroporphyrinogen III <=> Precorrin 2. 2 S-Adenosyl-L-methionine + Uroporphyrinogen III <=> 2 S-Adenosyl-L-homocysteine + Precorrin 2 (R03194, EC 2.1.1.107). Catalysed by uroporphyrin-III C-methyltransferase / precorrin-2 dehydrogenase / sirohydrochlorin ferrochelatase: EKH55_1244, EKH55_5440; uroporphyrin-III C-methyltransferase: EKH55_1874.
  Precorrin 2 <=> Sirohydrochlorin. Precorrin 2 + NAD+ <=> Sirohydrochlorin + NADH + H+ (R03947, EC 1.3.1.76). Catalysed by uroporphyrin-III C-methyltransferase / precorrin-2 dehydrogenase / sirohydrochlorin ferrochelatase: EKH55_1244, EKH55_5440.
  Isocitrate <=> Glyoxylate. Isocitrate <=> Succinate + Glyoxylate (R00479, EC 4.1.3.1). Catalysed by isocitrate/methylisocitrate lyase: EKH55_0301.
  3-Phospho-D-glycerate <=> 3-Phosphonooxypyruvate. 3-Phospho-D-glycerate + NAD+ <=> 3-Phosphonooxypyruvate + NADH + H+ (R01513, EC 1.1.1.95). Catalysed by D-3-phosphoglycerate dehydrogenase / 2-oxoglutarate reductase: EKH55_2680.
  Glycerone phosphate <=> Methylglyoxal. Glycerone phosphate <=> Methylglyoxal + Orthophosphate (R01016, EC 4.2.3.3). Catalysed by methylglyoxal synthase: EKH55_3435.
  D-Fructose 6-phosphate <=> D-Erythrose 4-phosphate. D-Fructose 6-phosphate + Orthophosphate <=> Acetyl phosphate + D-Erythrose 4-phosphate + H2O (R00761, EC 4.1.2.22). Catalysed by xylulose-5-phosphate/fructose-6-phosphate phosphoketolase: EKH55_2035, EKH55_2400.
  D-Fructose 6-phosphate <=> D-Fructose 1,6-bisphosphate. Diphosphate + D-Fructose 6-phosphate <=> Orthophosphate + D-Fructose 1,6-bisphosphate (R00764, EC 2.7.1.90). Catalysed by diphosphate-dependent phosphofructokinase: EKH55_2189.
  D-Ribose 5-phosphate <=> 5-Phospho-alpha-D-ribose 1-diphosphate. ATP + D-Ribose 5-phosphate <=> AMP + 5-Phospho-alpha-D-ribose 1-diphosphate (R01049, EC 2.7.6.1). Catalysed by ribose-phosphate pyrophosphokinase: EKH55_2317, EKH55_4912.
  D-Lysine <=> 6-Amino-2-oxohexanoate. D-Lysine + 2-Oxo acid <=> 6-Amino-2-oxohexanoate + D-Amino acid (R02851, EC 2.6.1.21). Catalysed by D-alanine transaminase: EKH55_1239, EKH55_1842.
  L-Serine <=> O-Acetyl-L-serine. L-Serine + Acetyl-CoA <=> O-Acetyl-L-serine + CoA (R00586, EC 2.3.1.30). Catalysed by serine O-acetyltransferase: EKH55_1257.
  Hydrogen sulfide + O-Acetyl-L-serine <=> Acetate + L-Cysteine. O-Acetyl-L-serine + Hydrogen sulfide <=> L-Cysteine + Acetate (R00897, EC 2.5.1.47). Catalysed by cysteine synthase: EKH55_3545.
  L-Serine <=> 5,10-Methylenetetrahydromethanopterin. L-Serine + 5,6,7,8-Tetrahydromethanopterin <=> 5,10-Methylenetetrahydromethanopterin + Glycine + H2O (R09099, EC 2.1.2.1). Catalysed by glycine hydroxymethyltransferase: EKH55_0850, EKH55_4312.
  2-Phospho-D-glycerate <=> 3-Phospho-D-glycerate (R01518, EC 5.4.2.11). Catalysed by 2,3-bisphosphoglycerate-dependent phosphoglycerate mutase: EKH55_3431.
  alpha-D-Glucose 6-phosphate <=> beta-D-Fructose 6-phosphate (R02740, EC 5.3.1.9). Catalysed by glucose-6-phosphate isomerase: EKH55_0106.
  Toluate <=> cis-1,2-Dihydroxy-4-methylcyclohexa-3,5-diene-1-carboxylate. Toluate + Oxygen + NADPH + H+ <=> cis-1,2-Dihydroxy-4-methylcyclohexa-3,5-diene-1-carboxylate + NADP+ (R05291, EC 1.14.12.-). Catalysed by benzoate/toluate 1,2-dioxygenase subunit alpha: EKH55_4344; benzoate/toluate 1,2-dioxygenase subunit beta: EKH55_4345; benzoate/toluate 1,2-dioxygenase reductase component: EKH55_4346.
  cis-1,2-Dihydroxy-4-methylcyclohexa-3,5-diene-1-carboxylate <=> 4-Methylcatechol. cis-1,2-Dihydroxy-4-methylcyclohexa-3,5-diene-1-carboxylate + NADP+ <=> 4-Methylcatechol + CO2 + NADPH + H+ (R05293, EC 1.3.1.67). Catalysed by dihydroxycyclohexadiene carboxylate dehydrogenase: EKH55_4347.
  Homogentisate <=> 4-Maleylacetoacetate. Homogentisate + Oxygen <=> 4-Maleylacetoacetate (R02519, EC 1.13.11.5). Catalysed by homogentisate 1,2-dioxygenase: EKH55_4005.
  4-Maleylacetoacetate <=> 4-Fumarylacetoacetate (R03181, EC 5.2.1.2). Catalysed by maleylacetoacetate isomerase: EKH55_4006.
  Benzene-1,2,4-triol <=> 2-Maleylacetate. Benzene-1,2,4-triol + Oxygen <=> 2-Maleylacetate (R03891, EC 1.13.11.37). Catalysed by hydroxyquinol 1,2-dioxygenase: EKH55_4634, EKH55_4642.
  Benzene-1,2,4-triol <=> 3-Hydroxy-cis,cis-muconate. Benzene-1,2,4-triol + Oxygen <=> 3-Hydroxy-cis,cis-muconate (R04061, EC 1.13.11.37). Catalysed by hydroxyquinol 1,2-dioxygenase: EKH55_4634, EKH55_4642.
  3-Fumarylpyruvate <=> Fumarate + Pyruvate. 3-Fumarylpyruvate + H2O <=> Fumarate + Pyruvate (R01085, EC 3.7.1.20). Catalysed by fumarylpyruvate hydrolase: EKH55_1796.
  4-Hydroxybenzoate <=> Phenol. 4-Hydroxybenzoate <=> Phenol + CO2 (R01238, EC 4.1.1.61). Catalysed by flavin prenyltransferase: EKH55_5544.
  3,4-Dihydroxybenzoate <=> 3-Carboxy-cis,cis-muconate. 3,4-Dihydroxybenzoate + Oxygen <=> 3-Carboxy-cis,cis-muconate (R01631, EC 1.13.11.3). Catalysed by protocatechuate 3,4-dioxygenase, alpha subunit: EKH55_4803; protocatechuate 3,4-dioxygenase, beta subunit: EKH55_4804.
  Formate <=> CO2. Formate + NAD+ <=> H+ + CO2 + NADH (R00519, EC 1.17.1.9). Catalysed by formate dehydrogenase major subunit: EKH55_1722, EKH55_2968; formate dehydrogenase iron-sulfur subunit: EKH55_1723, EKH55_2969; formate dehydrogenase subunit delta: EKH55_2966; formate dehydrogenase subunit gamma: EKH55_1724, EKH55_2970.
  4-Hydroxybenzoate <=> 3,4-Dihydroxybenzoate. 4-Hydroxybenzoate + Oxygen + NADPH + H+ <=> 3,4-Dihydroxybenzoate + NADP+ + H2O (R01298, EC 1.14.13.2). Catalysed by p-hydroxybenzoate 3-monooxygenase: EKH55_4143.
  Benzoate <=> (1R,6S)-1,6-Dihydroxycyclohexa-2,4-diene-1-carboxylate. Benzoate + NADPH + H+ + Oxygen <=> (1R,6S)-1,6-Dihydroxycyclohexa-2,4-diene-1-carboxylate + NADP+ (R05622, EC 1.14.12.10). Catalysed by benzoate/toluate 1,2-dioxygenase subunit alpha: EKH55_4344; benzoate/toluate 1,2-dioxygenase subunit beta: EKH55_4345; benzoate/toluate 1,2-dioxygenase reductase component: EKH55_4346.
  2,3-Dihydroxytoluene <=> 2-Hydroxy-6-keto-2,4-heptadienoate. 2,3-Dihydroxytoluene + Oxygen <=> 2-Hydroxy-6-keto-2,4-heptadienoate (R04089, EC 1.13.11.2). Catalysed by catechol 2,3-dioxygenase: EKH55_0616.
  S-(Hydroxymethyl)glutathione <=> S-Formylglutathione. S-(Hydroxymethyl)glutathione + NAD+ <=> S-Formylglutathione + NADH + H+ (R06983, EC 1.1.1.284). Catalysed by S-(hydroxymethyl)glutathione dehydrogenase / alcohol dehydrogenase: EKH55_1161, EKH55_5701.
  S-Formylglutathione <=> Formate. S-Formylglutathione + H2O <=> Formate + Glutathione (R00527, EC 3.1.2.12). Catalysed by S-formylglutathione hydrolase: EKH55_1158, EKH55_5679.
  Methylamine <=> N-Methyl-L-glutamate. Methylamine + L-Glutamate <=> Ammonia + N-Methyl-L-glutamate (R01586, EC 2.1.1.21). Catalysed by methylamine---glutamate N-methyltransferase subunit A: EKH55_4300; methylamine---glutamate N-methyltransferase subunit B: EKH55_4301; methylamine---glutamate N-methyltransferase subunit C: EKH55_4302.
  N-Methyl-L-glutamate <=> Formaldehyde. N-Methyl-L-glutamate + Acceptor + H2O <=> L-Glutamate + Formaldehyde + Reduced acceptor (R00609, EC 1.5.99.5). Catalysed by methylglutamate dehydrogenase subunit A: EKH55_4297; methylglutamate dehydrogenase subunit B: EKH55_4296; methylglutamate dehydrogenase subunit C: EKH55_4295; methylglutamate dehydrogenase subunit D: EKH55_4294.
  3-Hydroxybenzaldehyde <=> 3-Hydroxybenzoate. 3-Hydroxybenzaldehyde + NAD+ + H2O <=> 3-Hydroxybenzoate + NADH + H+ (R07667, EC 1.2.1.28). Catalysed by benzaldehyde dehydrogenase (NAD): EKH55_1398.
  4-Hydroxybenzaldehyde <=> 4-Hydroxybenzoate. 4-Hydroxybenzaldehyde + NAD+ + H2O <=> 4-Hydroxybenzoate + NADH + H+ (R01293, EC 1.2.1.28). Catalysed by benzaldehyde dehydrogenase (NAD): EKH55_1398.
  D-Gluconic acid <=> 6-Phospho-D-gluconate. ATP + D-Gluconic acid <=> ADP + 6-Phospho-D-gluconate (R01737, EC 2.7.1.12). Catalysed by gluconokinase: EKH55_3929, EKH55_5033.
  D-Gluconic acid <=> 2-Keto-D-gluconic acid. D-Gluconic acid + FAD <=> 2-Keto-D-gluconic acid + FADH2 (R01741, EC 1.1.99.3). Catalysed by gluconate 2-dehydrogenase alpha chain: EKH55_3877; gluconate 2-dehydrogenase gamma chain: EKH55_3878, EKH55_3879.
  2-Dehydro-3-deoxy-D-gluconate <=> (4S)-4,6-Dihydroxy-2,5-dioxohexanoate. 2-Dehydro-3-deoxy-D-gluconate + NAD+ <=> (4S)-4,6-Dihydroxy-2,5-dioxohexanoate + NADH + H+ (R01542, EC 1.1.1.127). Catalysed by 2-dehydro-3-deoxy-D-gluconate 5-dehydrogenase: EKH55_4279, EKH55_4818.
  L-Aspartate 4-semialdehyde <=> (2S,4S)-4-Hydroxy-2,3,4,5-tetrahydrodipicolinate. L-Aspartate 4-semialdehyde + Pyruvate <=> (2S,4S)-4-Hydroxy-2,3,4,5-tetrahydrodipicolinate + H2O (R10147, EC 4.3.3.7). Catalysed by 4-hydroxy-tetrahydrodipicolinate synthase: EKH55_0702, EKH55_1929, EKH55_2705, EKH55_5816, EKH55_5822.
  L-2,4-Diaminobutanoate <=> 1,3-Diaminopropane. L-2,4-Diaminobutanoate <=> 1,3-Diaminopropane + CO2 (R07650, EC 4.1.1.86). Catalysed by L-2,4-diaminobutyrate decarboxylase: EKH55_5655.
  5-Hydroxyectoine <=> (2S,3S)-2-Acetamido-3-hydroxy-4-aminobutyrate. 5-Hydroxyectoine + H2O <=> (2S,3S)-2-Acetamido-3-hydroxy-4-aminobutyrate (R13638, EC 3.5.4.44). Catalysed by ectoine hydrolase: EKH55_4170.
  (2S,3S)-2-Acetamido-3-hydroxy-4-aminobutyrate <=> 4-Amino-L-allothreonine. (2S,3S)-2-Acetamido-3-hydroxy-4-aminobutyrate + H2O <=> 4-Amino-L-allothreonine + Acetate (R13639, EC 3.5.1.125). Catalysed by N2-acetyl-L-2,4-diaminobutanoate deacetylase: EKH55_4171.
  2-Oxohept-3-enedioate <=> 2,4-Dihydroxyhept-2-enedioate. 2-Oxohept-3-enedioate + H2O <=> 2,4-Dihydroxyhept-2-enedioate (R04132, EC 4.2.1.-). Catalysed by 2-oxo-hept-3-ene-1,7-dioate hydratase: EKH55_1609.
  3-Hydroxypimeloyl-CoA <=> 3-Oxopimeloyl-CoA. 3-Hydroxypimeloyl-CoA + NAD+ <=> 3-Oxopimeloyl-CoA + NADH + H+ (R05305, EC 1.1.1.35). Catalysed by 3-hydroxyacyl-CoA dehydrogenase / enoyl-CoA hydratase / 3-hydroxybutyryl-CoA epimerase: EKH55_0138; 3-hydroxyacyl-CoA dehydrogenase: EKH55_1588, EKH55_4861.
  Xanthine <=> Urate. Xanthine + NAD+ + H2O <=> Urate + NADH + H+ (R02103, EC 1.17.1.4). Catalysed by xanthine dehydrogenase YagR molybdenum-binding subunit: EKH55_1618, EKH55_4567; xanthine dehydrogenase YagS FAD-binding subunit: EKH55_1617, EKH55_4568; xanthine dehydrogenase small subunit: EKH55_2417, EKH55_5358; xanthine dehydrogenase large subunit: EKH55_2418, EKH55_5357; xanthine dehydrogenase YagT iron-sulfur-binding subunit: EKH55_1615, EKH55_4569.
  5-Hydroxyisourate <=> 5-Hydroxy-2-oxo-4-ureido-2,5-dihydro-1H-imidazole-5-carboxylate. 5-Hydroxyisourate + H2O <=> 5-Hydroxy-2-oxo-4-ureido-2,5-dihydro-1H-imidazole-5-carboxylate (R06601, EC 3.5.2.17). Catalysed by 5-hydroxyisourate hydrolase: EKH55_2424, EKH55_5359.
  (S)-Allantoin <=> Allantoate. (S)-Allantoin + H2O <=> Allantoate (R02425, EC 3.5.2.5). Catalysed by allantoinase: EKH55_2427, EKH55_5360.
  Urea <=> HCO3- + Ammonia. Urea + 2 H2O <=> HCO3- + 2 Ammonia (R13420, EC 3.5.1.5). Catalysed by urease subunit alpha: EKH55_2523; urease subunit beta: EKH55_2526; urease subunit gamma: EKH55_2527.
  Ammonia <=> L-Glutamine. ATP + L-Glutamate + Ammonia <=> ADP + Orthophosphate + L-Glutamine (R00253, EC 6.3.1.2). Catalysed by glutamine synthetase: EKH55_0290, EKH55_1403, EKH55_2216, EKH55_3690, EKH55_4076, EKH55_4303.
  (S)-Ureidoglycine <=> (S)-Ureidoglycolate. (S)-Ureidoglycine + H2O <=> (S)-Ureidoglycolate + Ammonia (R05554, EC 3.5.3.26). Catalysed by (S)-ureidoglycine aminohydrolase: EKH55_3674.
  (S)-Allantoin <=> (R)(-)-Allantoin (R03925, EC 5.1.99.3). Catalysed by allantoin racemase: EKH55_5314.
  Acrylic acid <=> Propenoyl-CoA. Acetyl-CoA + Acrylic acid <=> Acetate + Propenoyl-CoA (R05509, EC 2.8.3.12). Catalysed by glutaconate CoA-transferase, subunit A: EKH55_3756; glutaconate CoA-transferase, subunit B: EKH55_3757.
  Acrylic acid <=> Acrylamide. Acrylic acid + Ammonia <=> Acrylamide + H2O (R05551, EC 3.5.1.4). Catalysed by amidase: EKH55_4681.
  Acrylamide <=> Acrylonitrile. Acrylamide <=> Acrylonitrile + H2O (R05379, EC 4.2.1.84). Catalysed by nitrile hydratase subunit alpha: EKH55_2107, EKH55_5846; nitrile hydratase subunit beta: EKH55_2106, EKH55_5845.
  3'-Phosphoadenylyl sulfate <=> Adenylyl sulfate. 3'-Phosphoadenylyl sulfate + H2O <=> Adenylyl sulfate + Orthophosphate (R00508, EC 3.1.3.7). Catalysed by 3'(2'), 5'-bisphosphate nucleotidase: EKH55_2539.
  O-Succinyl-L-homoserine + Hydrogen sulfide <=> L-Homocysteine + Succinate (R01288, EC 2.5.1.48, 2.5.1.-). Catalysed by cystathionine gamma-synthase: EKH55_5836; O-succinylhomoserine sulfhydrylase: EKH55_0130.
  3-Oxoadipate <=> 2-Maleylacetate. 3-Oxoadipate + NAD+ <=> 2-Maleylacetate + NADH + H+ (R02988, EC 1.3.1.32). Catalysed by maleylacetate reductase: EKH55_4635.
  3-Oxoadipate <=> 2-Maleylacetate. 3-Oxoadipate + NADP+ <=> 2-Maleylacetate + NADPH + H+ (R02989, EC 1.3.1.32). Catalysed by maleylacetate reductase: EKH55_4635.
  Methanethiol <=> Hydrogen sulfide. Methanethiol + Oxygen + H2O <=> Hydrogen sulfide + Formaldehyde + Hydrogen peroxide (R01851, EC 1.8.3.4). Catalysed by methanethiol oxidase: EKH55_3732.
  Nitrogen <=> Ammonia. 16 ATP + Nitrogen + 8 Reduced ferredoxin + 8 H+ + 16 H2O <=> 16 Orthophosphate + 16 ADP + 8 Oxidized ferredoxin + 2 Ammonia + Hydrogen (R05185, EC 1.18.6.1). Catalysed by nitrogenase molybdenum-iron protein alpha chain: EKH55_5987; nitrogenase iron protein NifH: EKH55_5988; nitrogenase molybdenum-iron protein beta chain: EKH55_5986.
  Thiosulfate <=> Sulfite. Thiosulfate + Cyanide ion <=> Sulfite + Thiocyanate (R01931, EC 2.8.1.1). Catalysed by thiosulfate/3-mercaptopyruvate sulfurtransferase: EKH55_1422.
  Parapyruvate <=> Pyruvate. Parapyruvate <=> 2 Pyruvate (R00008, EC 4.1.3.17). Catalysed by 4-hydroxy-4-methyl-2-oxoglutarate aldolase: EKH55_4542, EKH55_5692.
  D-Glucose 1-phosphate <=> UDP-glucose. UTP + D-Glucose 1-phosphate <=> Diphosphate + UDP-glucose (R00289, EC 2.7.7.9). Catalysed by UTP--glucose-1-phosphate uridylyltransferase: EKH55_2769, EKH55_4926.
